One subsystem of AGORA 1.03 Mycoplasma hominis ATCC 23114, a genome-scale metabolic model of Mycoplasma hominis ATCC 23114: 6 reactions and 1 gene.

1. acyl-carrier protein synthase, EC 2.7.8.7
   apoprotein + CoA => acyl carrier protein + H+ + adenosine 3,5-bismonophosphate(4-)  (cytosol)
   Genes: g.26459.CDS.417

2. Pantothenate Kinase, EC 2.7.1.33
   ATP + (R)-Pantothenate => D-4-Phosphopantothenate + ADP + H+  (cytosol)

3. Phosphopantothenate-Cysteine Ligase, EC 6.3.2, 6.3.2.5
   D-4-Phosphopantothenate + ATP + L-cysteine => N-((R)-4-Phosphopantothenoyl)-L-cysteine + AMP + H+ + Diphosphate  (cytosol)

4. Phosphopantothenoylcysteine Decarboxylase, EC 4.1.1.36
   N-((R)-4-Phosphopantothenoyl)-L-cysteine + H+ => CO2 + Pantetheine 4-phosphate  (cytosol)

5. Phosphopantetheine Adenylyltransferase (Ec 2.7.7.3)
   ATP + H+ + Pantetheine 4-phosphate => Dephospho-CoA + Diphosphate  (cytosol)

6. Dephospho Coenzyme A Kinase, EC 2.7.1.24
   ATP + Dephospho-CoA => ADP + CoA + H+  (cytosol)

Subsystem: CoA synthesis